GCA_003086385 (mjrimon/Sulfolobus-panGEM): beta-alanine biosynthesis II
Organism: an organism or community that the file does not name
6 reactions and 3 genes.
The model file names no subsystems; reactions are grouped by the subsystem or pathway that their identifiers have in BiGG, VMH, KEGG or MetaCyc, so a group may be only a fragment of its pathway.

reaction | equation | compartment | EC | gene rule | PMID
rxn00872_c0: Butanoyl-CoA:oxygen 2-oxidoreductase | Crotonyl-CoA + FADH2 -> H+ + FAD + Butyryl-CoA | cytosol | 1.3.8.1 | gp_WP_011279022_1 | -
rxn01174_c0: 3-hydroxypropanoate:NAD+ oxidoreductase | NAD + Hydracrylic acid <-> H+ + NADH + 3-Oxopropanoate | cytosol | 1.1.1.59 | gp_WP_011278437_1 | -
rxn01923_c0: 2-Methylpropanoyl-CoA:oxygen 2,3-oxidoreductase | O2 + 2 Isobutyryl-CoA -> 2 H2O + 2 Methacrylyl-CoA | cytosol | 1.3.8.1 | gp_WP_011279022_1 | -
rxn02181_c0: 3-Hydroxypropionyl-CoA hydro-lyase | 3-Hydroxypropanoyl-CoA <-> H2O + Acrylyl-CoA | cytosol | 4.2.1.116 | gp_WP_011278446_1 and gp_WP_011278437_1 | -
rxn02268_c0: (S)-2-methylbutanoyl-CoA:oxygen 2,3-oxidoreductase | O2 + 2 2-Methylbutyryl-CoA -> 2 H2O + 2 Tiglyl-CoA | cytosol | 1.3.8.1 | gp_WP_011279022_1 | -
rxn03251_c0: Hexanoyl-CoA:(acceptor) 2,3-oxidoreductase | H+ + FAD + Hexanoyl-CoA <-> FADH2 + (2E)-Hexenoyl-CoA | cytosol | 1.3.8.1 | gp_WP_011279022_1 | -